Gut microbiome atlas model msp_0898: Nitrogen metabolism
Organism: butyrate-producing bacterium SS3/4 - [Clostridium] sp. CAG:81 (metagenomic species pangenome msp_0898)
4 reactions.
The model file names no subsystems; reactions are grouped by the subsystem or pathway that their identifiers have in BiGG, VMH, KEGG or MetaCyc, so a group may be only a fragment of its pathway.

reaction | equation | compartment | EC | gene rule | PMID
rxn00109: Ammonia:(acceptor) oxidoreductase | NADH + 2 H+ + Hydroxylamine => H2O + NAD + NH3 | cytosol | 1.7.1.10, 1.7.99.1 | - | -
rxn00388: Nitrile aminohydrolase | 2 H2O + R-CN <=> NH3 + Carboxylic acid | cytosol | 3.5.5.1, 3.5.5.2, 3.5.5.5, 3.5.5.7 | - | -
rxn01016: ATP:carbamate phosphotransferase | ADP + Carbamoylphosphate => ATP + H+ + Carbamate | cytosol | 2.7.2.2 | - | -
rxn14250: ethylnitronate:oxygen 2-oxidoreductase (nitrite-forming) | O2 + FMNH2 + Ethylnitronate => H2O + FMN + Acetaldehyde + Nitrite | cytosol | 1.13.12.16 | - | -